Cardiolipin synthase (CRLS1, UniProt Q9UJA2) (part 55 of 108)

Organism: Homo sapiens

Reactions catalysed:
PG(i-12:0/a-21:0) + CDP-DG(i-22:0/18:2(9Z,11Z)) => CL(i-12:0/a-21:0/i-22:0/18:2(9Z,11Z)) + Cytidine monophosphate
PG(i-12:0/a-21:0) + CDP-DG(i-22:0/a-13:0) => CL(i-12:0/a-21:0/i-22:0/a-13:0) + Cytidine monophosphate
PG(i-12:0/a-21:0) + CDP-DG(i-22:0/a-15:0) => CL(i-12:0/a-21:0/i-22:0/a-15:0) + Cytidine monophosphate
PG(i-12:0/a-21:0) + CDP-DG(i-22:0/a-17:0) => CL(i-12:0/a-21:0/i-22:0/a-17:0) + Cytidine monophosphate
PG(i-12:0/a-21:0) + CDP-DG(i-22:0/a-21:0) => CL(i-12:0/a-21:0/i-22:0/a-21:0) + Cytidine monophosphate
PG(i-12:0/a-21:0) + CDP-DG(i-22:0/a-25:0) => CL(i-12:0/a-21:0/i-22:0/a-25:0) + Cytidine monophosphate
PG(i-12:0/a-21:0) + CDP-DG(i-22:0/i-12:0) => CL(i-12:0/a-21:0/i-22:0/i-12:0) + Cytidine monophosphate
PG(i-12:0/a-21:0) + CDP-DG(i-22:0/i-13:0) => CL(i-12:0/a-21:0/i-22:0/i-13:0) + Cytidine monophosphate
PG(i-12:0/a-21:0) + CDP-DG(i-22:0/i-14:0) => CL(i-12:0/a-21:0/i-22:0/i-14:0) + Cytidine monophosphate
PG(i-12:0/a-21:0) + CDP-DG(i-22:0/i-15:0) => CL(i-12:0/a-21:0/i-22:0/i-15:0) + Cytidine monophosphate
PG(i-12:0/a-21:0) + CDP-DG(i-22:0/i-16:0) => CL(i-12:0/a-21:0/i-22:0/i-16:0) + Cytidine monophosphate
PG(i-12:0/a-21:0) + CDP-DG(i-22:0/i-17:0) => CL(i-12:0/a-21:0/i-22:0/i-17:0) + Cytidine monophosphate
PG(i-12:0/a-21:0) + CDP-DG(i-22:0/i-18:0) => CL(i-12:0/a-21:0/i-22:0/i-18:0) + Cytidine monophosphate
PG(i-12:0/a-21:0) + CDP-DG(i-22:0/i-19:0) => CL(i-12:0/a-21:0/i-22:0/i-19:0) + Cytidine monophosphate
PG(i-12:0/a-21:0) + CDP-DG(i-22:0/i-20:0) => CL(i-12:0/a-21:0/i-22:0/i-20:0) + Cytidine monophosphate
PG(i-12:0/a-21:0) + CDP-DG(i-22:0/i-21:0) => CL(i-12:0/a-21:0/i-22:0/i-21:0) + Cytidine monophosphate
PG(i-12:0/a-21:0) + CDP-DG(i-22:0/i-22:0) => CL(i-12:0/a-21:0/i-22:0/i-22:0) + Cytidine monophosphate
PG(i-12:0/a-21:0) + CDP-DG(i-22:0/i-24:0) => CL(i-12:0/a-21:0/i-22:0/i-24:0) + Cytidine monophosphate
PG(i-12:0/a-21:0) + CDP-DG(i-24:0/18:2(9Z,11Z)) => CL(i-12:0/a-21:0/i-24:0/18:2(9Z,11Z)) + Cytidine monophosphate
PG(i-12:0/a-21:0) + CDP-DG(i-24:0/a-13:0) => CL(i-12:0/a-21:0/i-24:0/a-13:0) + Cytidine monophosphate
PG(i-12:0/a-21:0) + CDP-DG(i-24:0/a-15:0) => CL(i-12:0/a-21:0/i-24:0/a-15:0) + Cytidine monophosphate
PG(i-12:0/a-21:0) + CDP-DG(i-24:0/a-17:0) => CL(i-12:0/a-21:0/i-24:0/a-17:0) + Cytidine monophosphate
PG(i-12:0/a-21:0) + CDP-DG(i-24:0/a-21:0) => CL(i-12:0/a-21:0/i-24:0/a-21:0) + Cytidine monophosphate
PG(i-12:0/a-21:0) + CDP-DG(i-24:0/a-25:0) => CL(i-12:0/a-21:0/i-24:0/a-25:0) + Cytidine monophosphate
PG(i-12:0/a-21:0) + CDP-DG(i-24:0/i-12:0) => CL(i-12:0/a-21:0/i-24:0/i-12:0) + Cytidine monophosphate
PG(i-12:0/a-21:0) + CDP-DG(i-24:0/i-13:0) => CL(i-12:0/a-21:0/i-24:0/i-13:0) + Cytidine monophosphate
PG(i-12:0/a-21:0) + CDP-DG(i-24:0/i-14:0) => CL(i-12:0/a-21:0/i-24:0/i-14:0) + Cytidine monophosphate
PG(i-12:0/a-21:0) + CDP-DG(i-24:0/i-15:0) => CL(i-12:0/a-21:0/i-24:0/i-15:0) + Cytidine monophosphate
PG(i-12:0/a-21:0) + CDP-DG(i-24:0/i-16:0) => CL(i-12:0/a-21:0/i-24:0/i-16:0) + Cytidine monophosphate
PG(i-12:0/a-21:0) + CDP-DG(i-24:0/i-17:0) => CL(i-12:0/a-21:0/i-24:0/i-17:0) + Cytidine monophosphate
PG(i-12:0/a-21:0) + CDP-DG(i-24:0/i-18:0) => CL(i-12:0/a-21:0/i-24:0/i-18:0) + Cytidine monophosphate
PG(i-12:0/a-21:0) + CDP-DG(i-24:0/i-19:0) => CL(i-12:0/a-21:0/i-24:0/i-19:0) + Cytidine monophosphate
PG(i-12:0/a-21:0) + CDP-DG(i-24:0/i-20:0) => CL(i-12:0/a-21:0/i-24:0/i-20:0) + Cytidine monophosphate
PG(i-12:0/a-21:0) + CDP-DG(i-24:0/i-21:0) => CL(i-12:0/a-21:0/i-24:0/i-21:0) + Cytidine monophosphate
PG(i-12:0/a-21:0) + CDP-DG(i-24:0/i-22:0) => CL(i-12:0/a-21:0/i-24:0/i-22:0) + Cytidine monophosphate
PG(i-12:0/a-21:0) + CDP-DG(i-24:0/i-24:0) => CL(i-12:0/a-21:0/i-24:0/i-24:0) + Cytidine monophosphate
PG(i-12:0/a-25:0) + CDP-DG(18:2(9Z,11Z)/18:2(9Z,11Z)) => CL(i-12:0/a-25:0/18:2(9Z,11Z)/18:2(9Z,11Z)) + Cytidine monophosphate
PG(i-12:0/a-25:0) + CDP-DG(18:2(9Z,11Z)/a-13:0) => CL(i-12:0/a-25:0/18:2(9Z,11Z)/a-13:0) + Cytidine monophosphate
PG(i-12:0/a-25:0) + CDP-DG(18:2(9Z,11Z)/a-15:0) => CL(i-12:0/a-25:0/18:2(9Z,11Z)/a-15:0) + Cytidine monophosphate
PG(i-12:0/a-25:0) + CDP-DG(18:2(9Z,11Z)/a-17:0) => CL(i-12:0/a-25:0/18:2(9Z,11Z)/a-17:0) + Cytidine monophosphate
PG(i-12:0/a-25:0) + CDP-DG(18:2(9Z,11Z)/a-21:0) => CL(i-12:0/a-25:0/18:2(9Z,11Z)/a-21:0) + Cytidine monophosphate
PG(i-12:0/a-25:0) + CDP-DG(18:2(9Z,11Z)/a-25:0) => CL(i-12:0/a-25:0/18:2(9Z,11Z)/a-25:0) + Cytidine monophosphate
PG(i-12:0/a-25:0) + CDP-DG(18:2(9Z,11Z)/i-12:0) => CL(i-12:0/a-25:0/18:2(9Z,11Z)/i-12:0) + Cytidine monophosphate
PG(i-12:0/a-25:0) + CDP-DG(18:2(9Z,11Z)/i-13:0) => CL(i-12:0/a-25:0/18:2(9Z,11Z)/i-13:0) + Cytidine monophosphate
PG(i-12:0/a-25:0) + CDP-DG(18:2(9Z,11Z)/i-14:0) => CL(i-12:0/a-25:0/18:2(9Z,11Z)/i-14:0) + Cytidine monophosphate
PG(i-12:0/a-25:0) + CDP-DG(18:2(9Z,11Z)/i-15:0) => CL(i-12:0/a-25:0/18:2(9Z,11Z)/i-15:0) + Cytidine monophosphate
PG(i-12:0/a-25:0) + CDP-DG(18:2(9Z,11Z)/i-16:0) => CL(i-12:0/a-25:0/18:2(9Z,11Z)/i-16:0) + Cytidine monophosphate
PG(i-12:0/a-25:0) + CDP-DG(18:2(9Z,11Z)/i-17:0) => CL(i-12:0/a-25:0/18:2(9Z,11Z)/i-17:0) + Cytidine monophosphate
PG(i-12:0/a-25:0) + CDP-DG(18:2(9Z,11Z)/i-18:0) => CL(i-12:0/a-25:0/18:2(9Z,11Z)/i-18:0) + Cytidine monophosphate
PG(i-12:0/a-25:0) + CDP-DG(18:2(9Z,11Z)/i-19:0) => CL(i-12:0/a-25:0/18:2(9Z,11Z)/i-19:0) + Cytidine monophosphate
PG(i-12:0/a-25:0) + CDP-DG(18:2(9Z,11Z)/i-20:0) => CL(i-12:0/a-25:0/18:2(9Z,11Z)/i-20:0) + Cytidine monophosphate
PG(i-12:0/a-25:0) + CDP-DG(18:2(9Z,11Z)/i-21:0) => CL(i-12:0/a-25:0/18:2(9Z,11Z)/i-21:0) + Cytidine monophosphate
PG(i-12:0/a-25:0) + CDP-DG(18:2(9Z,11Z)/i-22:0) => CL(i-12:0/a-25:0/18:2(9Z,11Z)/i-22:0) + Cytidine monophosphate
PG(i-12:0/a-25:0) + CDP-DG(18:2(9Z,11Z)/i-24:0) => CL(i-12:0/a-25:0/18:2(9Z,11Z)/i-24:0) + Cytidine monophosphate
PG(i-12:0/a-25:0) + CDP-DG(a-13:0/18:2(9Z,11Z)) => CL(i-12:0/a-25:0/a-13:0/18:2(9Z,11Z)) + Cytidine monophosphate
PG(i-12:0/a-25:0) + CDP-DG(a-13:0/a-13:0) => CL(i-12:0/a-25:0/a-13:0/a-13:0) + Cytidine monophosphate
PG(i-12:0/a-25:0) + CDP-DG(a-13:0/a-15:0) => CL(i-12:0/a-25:0/a-13:0/a-15:0) + Cytidine monophosphate
PG(i-12:0/a-25:0) + CDP-DG(a-13:0/a-17:0) => CL(i-12:0/a-25:0/a-13:0/a-17:0) + Cytidine monophosphate
PG(i-12:0/a-25:0) + CDP-DG(a-13:0/a-21:0) => CL(i-12:0/a-25:0/a-13:0/a-21:0) + Cytidine monophosphate
PG(i-12:0/a-25:0) + CDP-DG(a-13:0/a-25:0) => CL(i-12:0/a-25:0/a-13:0/a-25:0) + Cytidine monophosphate
PG(i-12:0/a-25:0) + CDP-DG(a-13:0/i-12:0) => CL(i-12:0/a-25:0/a-13:0/i-12:0) + Cytidine monophosphate
PG(i-12:0/a-25:0) + CDP-DG(a-13:0/i-13:0) => CL(i-12:0/a-25:0/a-13:0/i-13:0) + Cytidine monophosphate
PG(i-12:0/a-25:0) + CDP-DG(a-13:0/i-14:0) => CL(i-12:0/a-25:0/a-13:0/i-14:0) + Cytidine monophosphate
PG(i-12:0/a-25:0) + CDP-DG(a-13:0/i-15:0) => CL(i-12:0/a-25:0/a-13:0/i-15:0) + Cytidine monophosphate
PG(i-12:0/a-25:0) + CDP-DG(a-13:0/i-16:0) => CL(i-12:0/a-25:0/a-13:0/i-16:0) + Cytidine monophosphate
PG(i-12:0/a-25:0) + CDP-DG(a-13:0/i-17:0) => CL(i-12:0/a-25:0/a-13:0/i-17:0) + Cytidine monophosphate
PG(i-12:0/a-25:0) + CDP-DG(a-13:0/i-18:0) => CL(i-12:0/a-25:0/a-13:0/i-18:0) + Cytidine monophosphate
PG(i-12:0/a-25:0) + CDP-DG(a-13:0/i-19:0) => CL(i-12:0/a-25:0/a-13:0/i-19:0) + Cytidine monophosphate
PG(i-12:0/a-25:0) + CDP-DG(a-13:0/i-20:0) => CL(i-12:0/a-25:0/a-13:0/i-20:0) + Cytidine monophosphate
PG(i-12:0/a-25:0) + CDP-DG(a-13:0/i-21:0) => CL(i-12:0/a-25:0/a-13:0/i-21:0) + Cytidine monophosphate
PG(i-12:0/a-25:0) + CDP-DG(a-13:0/i-22:0) => CL(i-12:0/a-25:0/a-13:0/i-22:0) + Cytidine monophosphate
PG(i-12:0/a-25:0) + CDP-DG(a-13:0/i-24:0) => CL(i-12:0/a-25:0/a-13:0/i-24:0) + Cytidine monophosphate
PG(i-12:0/a-25:0) + CDP-DG(a-15:0/18:2(9Z,11Z)) => CL(i-12:0/a-25:0/a-15:0/18:2(9Z,11Z)) + Cytidine monophosphate
PG(i-12:0/a-25:0) + CDP-DG(a-15:0/a-13:0) => CL(i-12:0/a-25:0/a-15:0/a-13:0) + Cytidine monophosphate
PG(i-12:0/a-25:0) + CDP-DG(a-15:0/a-15:0) => CL(i-12:0/a-25:0/a-15:0/a-15:0) + Cytidine monophosphate
PG(i-12:0/a-25:0) + CDP-DG(a-15:0/a-17:0) => CL(i-12:0/a-25:0/a-15:0/a-17:0) + Cytidine monophosphate
PG(i-12:0/a-25:0) + CDP-DG(a-15:0/a-21:0) => CL(i-12:0/a-25:0/a-15:0/a-21:0) + Cytidine monophosphate
PG(i-12:0/a-25:0) + CDP-DG(a-15:0/a-25:0) => CL(i-12:0/a-25:0/a-15:0/a-25:0) + Cytidine monophosphate
PG(i-12:0/a-25:0) + CDP-DG(a-15:0/i-12:0) => CL(i-12:0/a-25:0/a-15:0/i-12:0) + Cytidine monophosphate
PG(i-12:0/a-25:0) + CDP-DG(a-15:0/i-13:0) => CL(i-12:0/a-25:0/a-15:0/i-13:0) + Cytidine monophosphate
PG(i-12:0/a-25:0) + CDP-DG(a-15:0/i-14:0) => CL(i-12:0/a-25:0/a-15:0/i-14:0) + Cytidine monophosphate
PG(i-12:0/a-25:0) + CDP-DG(a-15:0/i-15:0) => CL(i-12:0/a-25:0/a-15:0/i-15:0) + Cytidine monophosphate
PG(i-12:0/a-25:0) + CDP-DG(a-15:0/i-16:0) => CL(i-12:0/a-25:0/a-15:0/i-16:0) + Cytidine monophosphate
PG(i-12:0/a-25:0) + CDP-DG(a-15:0/i-17:0) => CL(i-12:0/a-25:0/a-15:0/i-17:0) + Cytidine monophosphate
PG(i-12:0/a-25:0) + CDP-DG(a-15:0/i-18:0) => CL(i-12:0/a-25:0/a-15:0/i-18:0) + Cytidine monophosphate
PG(i-12:0/a-25:0) + CDP-DG(a-15:0/i-19:0) => CL(i-12:0/a-25:0/a-15:0/i-19:0) + Cytidine monophosphate
PG(i-12:0/a-25:0) + CDP-DG(a-15:0/i-20:0) => CL(i-12:0/a-25:0/a-15:0/i-20:0) + Cytidine monophosphate
PG(i-12:0/a-25:0) + CDP-DG(a-15:0/i-21:0) => CL(i-12:0/a-25:0/a-15:0/i-21:0) + Cytidine monophosphate
PG(i-12:0/a-25:0) + CDP-DG(a-15:0/i-22:0) => CL(i-12:0/a-25:0/a-15:0/i-22:0) + Cytidine monophosphate
PG(i-12:0/a-25:0) + CDP-DG(a-15:0/i-24:0) => CL(i-12:0/a-25:0/a-15:0/i-24:0) + Cytidine monophosphate
PG(i-12:0/a-25:0) + CDP-DG(a-17:0/18:2(9Z,11Z)) => CL(i-12:0/a-25:0/a-17:0/18:2(9Z,11Z)) + Cytidine monophosphate
PG(i-12:0/a-25:0) + CDP-DG(a-17:0/a-13:0) => CL(i-12:0/a-25:0/a-17:0/a-13:0) + Cytidine monophosphate
PG(i-12:0/a-25:0) + CDP-DG(a-17:0/a-15:0) => CL(i-12:0/a-25:0/a-17:0/a-15:0) + Cytidine monophosphate
PG(i-12:0/a-25:0) + CDP-DG(a-17:0/a-17:0) => CL(i-12:0/a-25:0/a-17:0/a-17:0) + Cytidine monophosphate
PG(i-12:0/a-25:0) + CDP-DG(a-17:0/a-21:0) => CL(i-12:0/a-25:0/a-17:0/a-21:0) + Cytidine monophosphate
PG(i-12:0/a-25:0) + CDP-DG(a-17:0/a-25:0) => CL(i-12:0/a-25:0/a-17:0/a-25:0) + Cytidine monophosphate
PG(i-12:0/a-25:0) + CDP-DG(a-17:0/i-12:0) => CL(i-12:0/a-25:0/a-17:0/i-12:0) + Cytidine monophosphate
PG(i-12:0/a-25:0) + CDP-DG(a-17:0/i-13:0) => CL(i-12:0/a-25:0/a-17:0/i-13:0) + Cytidine monophosphate
PG(i-12:0/a-25:0) + CDP-DG(a-17:0/i-14:0) => CL(i-12:0/a-25:0/a-17:0/i-14:0) + Cytidine monophosphate
PG(i-12:0/a-25:0) + CDP-DG(a-17:0/i-15:0) => CL(i-12:0/a-25:0/a-17:0/i-15:0) + Cytidine monophosphate
PG(i-12:0/a-25:0) + CDP-DG(a-17:0/i-16:0) => CL(i-12:0/a-25:0/a-17:0/i-16:0) + Cytidine monophosphate
PG(i-12:0/a-25:0) + CDP-DG(a-17:0/i-17:0) => CL(i-12:0/a-25:0/a-17:0/i-17:0) + Cytidine monophosphate
PG(i-12:0/a-25:0) + CDP-DG(a-17:0/i-18:0) => CL(i-12:0/a-25:0/a-17:0/i-18:0) + Cytidine monophosphate
PG(i-12:0/a-25:0) + CDP-DG(a-17:0/i-19:0) => CL(i-12:0/a-25:0/a-17:0/i-19:0) + Cytidine monophosphate
PG(i-12:0/a-25:0) + CDP-DG(a-17:0/i-20:0) => CL(i-12:0/a-25:0/a-17:0/i-20:0) + Cytidine monophosphate
PG(i-12:0/a-25:0) + CDP-DG(a-17:0/i-21:0) => CL(i-12:0/a-25:0/a-17:0/i-21:0) + Cytidine monophosphate
PG(i-12:0/a-25:0) + CDP-DG(a-17:0/i-22:0) => CL(i-12:0/a-25:0/a-17:0/i-22:0) + Cytidine monophosphate
PG(i-12:0/a-25:0) + CDP-DG(a-17:0/i-24:0) => CL(i-12:0/a-25:0/a-17:0/i-24:0) + Cytidine monophosphate
PG(i-12:0/a-25:0) + CDP-DG(a-21:0/18:2(9Z,11Z)) => CL(i-12:0/a-25:0/a-21:0/18:2(9Z,11Z)) + Cytidine monophosphate
PG(i-12:0/a-25:0) + CDP-DG(a-21:0/a-13:0) => CL(i-12:0/a-25:0/a-21:0/a-13:0) + Cytidine monophosphate
PG(i-12:0/a-25:0) + CDP-DG(a-21:0/a-15:0) => CL(i-12:0/a-25:0/a-21:0/a-15:0) + Cytidine monophosphate
PG(i-12:0/a-25:0) + CDP-DG(a-21:0/a-17:0) => CL(i-12:0/a-25:0/a-21:0/a-17:0) + Cytidine monophosphate
PG(i-12:0/a-25:0) + CDP-DG(a-21:0/a-21:0) => CL(i-12:0/a-25:0/a-21:0/a-21:0) + Cytidine monophosphate
PG(i-12:0/a-25:0) + CDP-DG(a-21:0/a-25:0) => CL(i-12:0/a-25:0/a-21:0/a-25:0) + Cytidine monophosphate
PG(i-12:0/a-25:0) + CDP-DG(a-21:0/i-12:0) => CL(i-12:0/a-25:0/a-21:0/i-12:0) + Cytidine monophosphate
PG(i-12:0/a-25:0) + CDP-DG(a-21:0/i-13:0) => CL(i-12:0/a-25:0/a-21:0/i-13:0) + Cytidine monophosphate
PG(i-12:0/a-25:0) + CDP-DG(a-21:0/i-14:0) => CL(i-12:0/a-25:0/a-21:0/i-14:0) + Cytidine monophosphate
PG(i-12:0/a-25:0) + CDP-DG(a-21:0/i-15:0) => CL(i-12:0/a-25:0/a-21:0/i-15:0) + Cytidine monophosphate
PG(i-12:0/a-25:0) + CDP-DG(a-21:0/i-16:0) => CL(i-12:0/a-25:0/a-21:0/i-16:0) + Cytidine monophosphate
PG(i-12:0/a-25:0) + CDP-DG(a-21:0/i-17:0) => CL(i-12:0/a-25:0/a-21:0/i-17:0) + Cytidine monophosphate
PG(i-12:0/a-25:0) + CDP-DG(a-21:0/i-18:0) => CL(i-12:0/a-25:0/a-21:0/i-18:0) + Cytidine monophosphate
PG(i-12:0/a-25:0) + CDP-DG(a-21:0/i-19:0) => CL(i-12:0/a-25:0/a-21:0/i-19:0) + Cytidine monophosphate
PG(i-12:0/a-25:0) + CDP-DG(a-21:0/i-20:0) => CL(i-12:0/a-25:0/a-21:0/i-20:0) + Cytidine monophosphate
PG(i-12:0/a-25:0) + CDP-DG(a-21:0/i-21:0) => CL(i-12:0/a-25:0/a-21:0/i-21:0) + Cytidine monophosphate
PG(i-12:0/a-25:0) + CDP-DG(a-21:0/i-22:0) => CL(i-12:0/a-25:0/a-21:0/i-22:0) + Cytidine monophosphate
PG(i-12:0/a-25:0) + CDP-DG(a-21:0/i-24:0) => CL(i-12:0/a-25:0/a-21:0/i-24:0) + Cytidine monophosphate
PG(i-12:0/a-25:0) + CDP-DG(a-25:0/18:2(9Z,11Z)) => CL(i-12:0/a-25:0/a-25:0/18:2(9Z,11Z)) + Cytidine monophosphate
PG(i-12:0/a-25:0) + CDP-DG(a-25:0/a-13:0) => CL(i-12:0/a-25:0/a-25:0/a-13:0) + Cytidine monophosphate
PG(i-12:0/a-25:0) + CDP-DG(a-25:0/a-15:0) => CL(i-12:0/a-25:0/a-25:0/a-15:0) + Cytidine monophosphate
PG(i-12:0/a-25:0) + CDP-DG(a-25:0/a-17:0) => CL(i-12:0/a-25:0/a-25:0/a-17:0) + Cytidine monophosphate
PG(i-12:0/a-25:0) + CDP-DG(a-25:0/a-21:0) => CL(i-12:0/a-25:0/a-25:0/a-21:0) + Cytidine monophosphate
PG(i-12:0/a-25:0) + CDP-DG(a-25:0/a-25:0) => CL(i-12:0/a-25:0/a-25:0/a-25:0) + Cytidine monophosphate
PG(i-12:0/a-25:0) + CDP-DG(a-25:0/i-12:0) => CL(i-12:0/a-25:0/a-25:0/i-12:0) + Cytidine monophosphate
PG(i-12:0/a-25:0) + CDP-DG(a-25:0/i-13:0) => CL(i-12:0/a-25:0/a-25:0/i-13:0) + Cytidine monophosphate
PG(i-12:0/a-25:0) + CDP-DG(a-25:0/i-14:0) => CL(i-12:0/a-25:0/a-25:0/i-14:0) + Cytidine monophosphate
PG(i-12:0/a-25:0) + CDP-DG(a-25:0/i-15:0) => CL(i-12:0/a-25:0/a-25:0/i-15:0) + Cytidine monophosphate
PG(i-12:0/a-25:0) + CDP-DG(a-25:0/i-16:0) => CL(i-12:0/a-25:0/a-25:0/i-16:0) + Cytidine monophosphate
PG(i-12:0/a-25:0) + CDP-DG(a-25:0/i-17:0) => CL(i-12:0/a-25:0/a-25:0/i-17:0) + Cytidine monophosphate
PG(i-12:0/a-25:0) + CDP-DG(a-25:0/i-18:0) => CL(i-12:0/a-25:0/a-25:0/i-18:0) + Cytidine monophosphate
PG(i-12:0/a-25:0) + CDP-DG(a-25:0/i-19:0) => CL(i-12:0/a-25:0/a-25:0/i-19:0) + Cytidine monophosphate
PG(i-12:0/a-25:0) + CDP-DG(a-25:0/i-20:0) => CL(i-12:0/a-25:0/a-25:0/i-20:0) + Cytidine monophosphate
PG(i-12:0/a-25:0) + CDP-DG(a-25:0/i-21:0) => CL(i-12:0/a-25:0/a-25:0/i-21:0) + Cytidine monophosphate
PG(i-12:0/a-25:0) + CDP-DG(a-25:0/i-22:0) => CL(i-12:0/a-25:0/a-25:0/i-22:0) + Cytidine monophosphate
PG(i-12:0/a-25:0) + CDP-DG(a-25:0/i-24:0) => CL(i-12:0/a-25:0/a-25:0/i-24:0) + Cytidine monophosphate
PG(i-12:0/a-25:0) + CDP-DG(i-12:0/18:2(9Z,11Z)) => CL(i-12:0/a-25:0/i-12:0/18:2(9Z,11Z)) + Cytidine monophosphate
PG(i-12:0/a-25:0) + CDP-DG(i-12:0/a-13:0) => CL(i-12:0/a-25:0/i-12:0/a-13:0) + Cytidine monophosphate
PG(i-12:0/a-25:0) + CDP-DG(i-12:0/a-15:0) => CL(i-12:0/a-25:0/i-12:0/a-15:0) + Cytidine monophosphate
PG(i-12:0/a-25:0) + CDP-DG(i-12:0/a-17:0) => CL(i-12:0/a-25:0/i-12:0/a-17:0) + Cytidine monophosphate
PG(i-12:0/a-25:0) + CDP-DG(i-12:0/a-21:0) => CL(i-12:0/a-25:0/i-12:0/a-21:0) + Cytidine monophosphate
PG(i-12:0/a-25:0) + CDP-DG(i-12:0/a-25:0) => CL(i-12:0/a-25:0/i-12:0/a-25:0) + Cytidine monophosphate
PG(i-12:0/a-25:0) + CDP-DG(i-12:0/i-12:0) => CL(i-12:0/a-25:0/i-12:0/i-12:0) + Cytidine monophosphate
PG(i-12:0/a-25:0) + CDP-DG(i-12:0/i-13:0) => CL(i-12:0/a-25:0/i-12:0/i-13:0) + Cytidine monophosphate
PG(i-12:0/a-25:0) + CDP-DG(i-12:0/i-14:0) => CL(i-12:0/a-25:0/i-12:0/i-14:0) + Cytidine monophosphate
PG(i-12:0/a-25:0) + CDP-DG(i-12:0/i-15:0) => CL(i-12:0/a-25:0/i-12:0/i-15:0) + Cytidine monophosphate
PG(i-12:0/a-25:0) + CDP-DG(i-12:0/i-16:0) => CL(i-12:0/a-25:0/i-12:0/i-16:0) + Cytidine monophosphate
PG(i-12:0/a-25:0) + CDP-DG(i-12:0/i-17:0) => CL(i-12:0/a-25:0/i-12:0/i-17:0) + Cytidine monophosphate
PG(i-12:0/a-25:0) + CDP-DG(i-12:0/i-18:0) => CL(i-12:0/a-25:0/i-12:0/i-18:0) + Cytidine monophosphate
PG(i-12:0/a-25:0) + CDP-DG(i-12:0/i-19:0) => CL(i-12:0/a-25:0/i-12:0/i-19:0) + Cytidine monophosphate
PG(i-12:0/a-25:0) + CDP-DG(i-12:0/i-20:0) => CL(i-12:0/a-25:0/i-12:0/i-20:0) + Cytidine monophosphate
PG(i-12:0/a-25:0) + CDP-DG(i-12:0/i-21:0) => CL(i-12:0/a-25:0/i-12:0/i-21:0) + Cytidine monophosphate
PG(i-12:0/a-25:0) + CDP-DG(i-12:0/i-22:0) => CL(i-12:0/a-25:0/i-12:0/i-22:0) + Cytidine monophosphate
PG(i-12:0/a-25:0) + CDP-DG(i-12:0/i-24:0) => CL(i-12:0/a-25:0/i-12:0/i-24:0) + Cytidine monophosphate
PG(i-12:0/a-25:0) + CDP-DG(i-13:0/18:2(9Z,11Z)) => CL(i-12:0/a-25:0/i-13:0/18:2(9Z,11Z)) + Cytidine monophosphate
PG(i-12:0/a-25:0) + CDP-DG(i-13:0/a-13:0) => CL(i-12:0/a-25:0/i-13:0/a-13:0) + Cytidine monophosphate
PG(i-12:0/a-25:0) + CDP-DG(i-13:0/a-15:0) => CL(i-12:0/a-25:0/i-13:0/a-15:0) + Cytidine monophosphate
PG(i-12:0/a-25:0) + CDP-DG(i-13:0/a-17:0) => CL(i-12:0/a-25:0/i-13:0/a-17:0) + Cytidine monophosphate
PG(i-12:0/a-25:0) + CDP-DG(i-13:0/a-21:0) => CL(i-12:0/a-25:0/i-13:0/a-21:0) + Cytidine monophosphate
PG(i-12:0/a-25:0) + CDP-DG(i-13:0/a-25:0) => CL(i-12:0/a-25:0/i-13:0/a-25:0) + Cytidine monophosphate
PG(i-12:0/a-25:0) + CDP-DG(i-13:0/i-12:0) => CL(i-12:0/a-25:0/i-13:0/i-12:0) + Cytidine monophosphate
PG(i-12:0/a-25:0) + CDP-DG(i-13:0/i-13:0) => CL(i-12:0/a-25:0/i-13:0/i-13:0) + Cytidine monophosphate
PG(i-12:0/a-25:0) + CDP-DG(i-13:0/i-14:0) => CL(i-12:0/a-25:0/i-13:0/i-14:0) + Cytidine monophosphate
PG(i-12:0/a-25:0) + CDP-DG(i-13:0/i-15:0) => CL(i-12:0/a-25:0/i-13:0/i-15:0) + Cytidine monophosphate
PG(i-12:0/a-25:0) + CDP-DG(i-13:0/i-16:0) => CL(i-12:0/a-25:0/i-13:0/i-16:0) + Cytidine monophosphate
PG(i-12:0/a-25:0) + CDP-DG(i-13:0/i-17:0) => CL(i-12:0/a-25:0/i-13:0/i-17:0) + Cytidine monophosphate
PG(i-12:0/a-25:0) + CDP-DG(i-13:0/i-18:0) => CL(i-12:0/a-25:0/i-13:0/i-18:0) + Cytidine monophosphate
PG(i-12:0/a-25:0) + CDP-DG(i-13:0/i-19:0) => CL(i-12:0/a-25:0/i-13:0/i-19:0) + Cytidine monophosphate
PG(i-12:0/a-25:0) + CDP-DG(i-13:0/i-20:0) => CL(i-12:0/a-25:0/i-13:0/i-20:0) + Cytidine monophosphate
PG(i-12:0/a-25:0) + CDP-DG(i-13:0/i-21:0) => CL(i-12:0/a-25:0/i-13:0/i-21:0) + Cytidine monophosphate
PG(i-12:0/a-25:0) + CDP-DG(i-13:0/i-22:0) => CL(i-12:0/a-25:0/i-13:0/i-22:0) + Cytidine monophosphate
PG(i-12:0/a-25:0) + CDP-DG(i-13:0/i-24:0) => CL(i-12:0/a-25:0/i-13:0/i-24:0) + Cytidine monophosphate
PG(i-12:0/a-25:0) + CDP-DG(i-14:0/18:2(9Z,11Z)) => CL(i-12:0/a-25:0/i-14:0/18:2(9Z,11Z)) + Cytidine monophosphate
PG(i-12:0/a-25:0) + CDP-DG(i-14:0/a-13:0) => CL(i-12:0/a-25:0/i-14:0/a-13:0) + Cytidine monophosphate
PG(i-12:0/a-25:0) + CDP-DG(i-14:0/a-15:0) => CL(i-12:0/a-25:0/i-14:0/a-15:0) + Cytidine monophosphate
PG(i-12:0/a-25:0) + CDP-DG(i-14:0/a-17:0) => CL(i-12:0/a-25:0/i-14:0/a-17:0) + Cytidine monophosphate
PG(i-12:0/a-25:0) + CDP-DG(i-14:0/a-21:0) => CL(i-12:0/a-25:0/i-14:0/a-21:0) + Cytidine monophosphate
PG(i-12:0/a-25:0) + CDP-DG(i-14:0/a-25:0) => CL(i-12:0/a-25:0/i-14:0/a-25:0) + Cytidine monophosphate
PG(i-12:0/a-25:0) + CDP-DG(i-14:0/i-12:0) => CL(i-12:0/a-25:0/i-14:0/i-12:0) + Cytidine monophosphate
PG(i-12:0/a-25:0) + CDP-DG(i-14:0/i-13:0) => CL(i-12:0/a-25:0/i-14:0/i-13:0) + Cytidine monophosphate
PG(i-12:0/a-25:0) + CDP-DG(i-14:0/i-14:0) => CL(i-12:0/a-25:0/i-14:0/i-14:0) + Cytidine monophosphate
PG(i-12:0/a-25:0) + CDP-DG(i-14:0/i-15:0) => CL(i-12:0/a-25:0/i-14:0/i-15:0) + Cytidine monophosphate
PG(i-12:0/a-25:0) + CDP-DG(i-14:0/i-16:0) => CL(i-12:0/a-25:0/i-14:0/i-16:0) + Cytidine monophosphate
PG(i-12:0/a-25:0) + CDP-DG(i-14:0/i-17:0) => CL(i-12:0/a-25:0/i-14:0/i-17:0) + Cytidine monophosphate
PG(i-12:0/a-25:0) + CDP-DG(i-14:0/i-18:0) => CL(i-12:0/a-25:0/i-14:0/i-18:0) + Cytidine monophosphate
PG(i-12:0/a-25:0) + CDP-DG(i-14:0/i-19:0) => CL(i-12:0/a-25:0/i-14:0/i-19:0) + Cytidine monophosphate
PG(i-12:0/a-25:0) + CDP-DG(i-14:0/i-20:0) => CL(i-12:0/a-25:0/i-14:0/i-20:0) + Cytidine monophosphate
PG(i-12:0/a-25:0) + CDP-DG(i-14:0/i-21:0) => CL(i-12:0/a-25:0/i-14:0/i-21:0) + Cytidine monophosphate
PG(i-12:0/a-25:0) + CDP-DG(i-14:0/i-22:0) => CL(i-12:0/a-25:0/i-14:0/i-22:0) + Cytidine monophosphate
PG(i-12:0/a-25:0) + CDP-DG(i-14:0/i-24:0) => CL(i-12:0/a-25:0/i-14:0/i-24:0) + Cytidine monophosphate
PG(i-12:0/a-25:0) + CDP-DG(i-15:0/18:2(9Z,11Z)) => CL(i-12:0/a-25:0/i-15:0/18:2(9Z,11Z)) + Cytidine monophosphate
PG(i-12:0/a-25:0) + CDP-DG(i-15:0/a-13:0) => CL(i-12:0/a-25:0/i-15:0/a-13:0) + Cytidine monophosphate
PG(i-12:0/a-25:0) + CDP-DG(i-15:0/a-15:0) => CL(i-12:0/a-25:0/i-15:0/a-15:0) + Cytidine monophosphate
PG(i-12:0/a-25:0) + CDP-DG(i-15:0/a-17:0) => CL(i-12:0/a-25:0/i-15:0/a-17:0) + Cytidine monophosphate
PG(i-12:0/a-25:0) + CDP-DG(i-15:0/a-21:0) => CL(i-12:0/a-25:0/i-15:0/a-21:0) + Cytidine monophosphate
PG(i-12:0/a-25:0) + CDP-DG(i-15:0/a-25:0) => CL(i-12:0/a-25:0/i-15:0/a-25:0) + Cytidine monophosphate
PG(i-12:0/a-25:0) + CDP-DG(i-15:0/i-12:0) => CL(i-12:0/a-25:0/i-15:0/i-12:0) + Cytidine monophosphate
PG(i-12:0/a-25:0) + CDP-DG(i-15:0/i-13:0) => CL(i-12:0/a-25:0/i-15:0/i-13:0) + Cytidine monophosphate
PG(i-12:0/a-25:0) + CDP-DG(i-15:0/i-14:0) => CL(i-12:0/a-25:0/i-15:0/i-14:0) + Cytidine monophosphate
PG(i-12:0/a-25:0) + CDP-DG(i-15:0/i-15:0) => CL(i-12:0/a-25:0/i-15:0/i-15:0) + Cytidine monophosphate
PG(i-12:0/a-25:0) + CDP-DG(i-15:0/i-16:0) => CL(i-12:0/a-25:0/i-15:0/i-16:0) + Cytidine monophosphate
PG(i-12:0/a-25:0) + CDP-DG(i-15:0/i-17:0) => CL(i-12:0/a-25:0/i-15:0/i-17:0) + Cytidine monophosphate
PG(i-12:0/a-25:0) + CDP-DG(i-15:0/i-18:0) => CL(i-12:0/a-25:0/i-15:0/i-18:0) + Cytidine monophosphate
PG(i-12:0/a-25:0) + CDP-DG(i-15:0/i-19:0) => CL(i-12:0/a-25:0/i-15:0/i-19:0) + Cytidine monophosphate
PG(i-12:0/a-25:0) + CDP-DG(i-15:0/i-20:0) => CL(i-12:0/a-25:0/i-15:0/i-20:0) + Cytidine monophosphate
PG(i-12:0/a-25:0) + CDP-DG(i-15:0/i-21:0) => CL(i-12:0/a-25:0/i-15:0/i-21:0) + Cytidine monophosphate
PG(i-12:0/a-25:0) + CDP-DG(i-15:0/i-22:0) => CL(i-12:0/a-25:0/i-15:0/i-22:0) + Cytidine monophosphate
PG(i-12:0/a-25:0) + CDP-DG(i-15:0/i-24:0) => CL(i-12:0/a-25:0/i-15:0/i-24:0) + Cytidine monophosphate
PG(i-12:0/a-25:0) + CDP-DG(i-16:0/18:2(9Z,11Z)) => CL(i-12:0/a-25:0/i-16:0/18:2(9Z,11Z)) + Cytidine monophosphate
PG(i-12:0/a-25:0) + CDP-DG(i-16:0/a-13:0) => CL(i-12:0/a-25:0/i-16:0/a-13:0) + Cytidine monophosphate
PG(i-12:0/a-25:0) + CDP-DG(i-16:0/a-15:0) => CL(i-12:0/a-25:0/i-16:0/a-15:0) + Cytidine monophosphate
PG(i-12:0/a-25:0) + CDP-DG(i-16:0/a-17:0) => CL(i-12:0/a-25:0/i-16:0/a-17:0) + Cytidine monophosphate
PG(i-12:0/a-25:0) + CDP-DG(i-16:0/a-21:0) => CL(i-12:0/a-25:0/i-16:0/a-21:0) + Cytidine monophosphate
PG(i-12:0/a-25:0) + CDP-DG(i-16:0/a-25:0) => CL(i-12:0/a-25:0/i-16:0/a-25:0) + Cytidine monophosphate
PG(i-12:0/a-25:0) + CDP-DG(i-16:0/i-12:0) => CL(i-12:0/a-25:0/i-16:0/i-12:0) + Cytidine monophosphate
PG(i-12:0/a-25:0) + CDP-DG(i-16:0/i-13:0) => CL(i-12:0/a-25:0/i-16:0/i-13:0) + Cytidine monophosphate
PG(i-12:0/a-25:0) + CDP-DG(i-16:0/i-14:0) => CL(i-12:0/a-25:0/i-16:0/i-14:0) + Cytidine monophosphate
PG(i-12:0/a-25:0) + CDP-DG(i-16:0/i-15:0) => CL(i-12:0/a-25:0/i-16:0/i-15:0) + Cytidine monophosphate
PG(i-12:0/a-25:0) + CDP-DG(i-16:0/i-16:0) => CL(i-12:0/a-25:0/i-16:0/i-16:0) + Cytidine monophosphate
PG(i-12:0/a-25:0) + CDP-DG(i-16:0/i-17:0) => CL(i-12:0/a-25:0/i-16:0/i-17:0) + Cytidine monophosphate
PG(i-12:0/a-25:0) + CDP-DG(i-16:0/i-18:0) => CL(i-12:0/a-25:0/i-16:0/i-18:0) + Cytidine monophosphate
PG(i-12:0/a-25:0) + CDP-DG(i-16:0/i-19:0) => CL(i-12:0/a-25:0/i-16:0/i-19:0) + Cytidine monophosphate
PG(i-12:0/a-25:0) + CDP-DG(i-16:0/i-20:0) => CL(i-12:0/a-25:0/i-16:0/i-20:0) + Cytidine monophosphate
PG(i-12:0/a-25:0) + CDP-DG(i-16:0/i-21:0) => CL(i-12:0/a-25:0/i-16:0/i-21:0) + Cytidine monophosphate
PG(i-12:0/a-25:0) + CDP-DG(i-16:0/i-22:0) => CL(i-12:0/a-25:0/i-16:0/i-22:0) + Cytidine monophosphate
PG(i-12:0/a-25:0) + CDP-DG(i-16:0/i-24:0) => CL(i-12:0/a-25:0/i-16:0/i-24:0) + Cytidine monophosphate
PG(i-12:0/a-25:0) + CDP-DG(i-17:0/18:2(9Z,11Z)) => CL(i-12:0/a-25:0/i-17:0/18:2(9Z,11Z)) + Cytidine monophosphate